One subsystem of PlantCoreMetabolism v2.0.0 (sshameer/Sorghum), a genome-scale metabolic model of an organism or community that the file does not name: 4 reactions.

1. FORMATETHFLIG-RXN:Formate--tetrahydrofolate ligase, EC 6.3.4.3
   0.1 aATP [plastid] + Tetrahydrofolate [plastid] + 0.9 ATP [plastid] + Formate [plastid] + 0.4 H+ [plastid] => 10-FORMYL-THF [plastid] + 0.2 aADP [plastid] + 0.7 Pi [cytoplasm] + 0.3 aPi [cytoplasm] + 0.8 ADP [plastid]

2. GLYOHMETRANS-RXN:NIL, EC 2.1.2.1
   L-Serine + Tetrahydrofolate <=> Glycine + H2O + METHYLENE-THF  (cytoplasm)

3. GLYOHMETRANS-RXN:NIL, EC 2.1.2.1
   L-Serine + Tetrahydrofolate <=> H2O + METHYLENE-THF + Glycine  (mitochondrion)

4. GLYOHMETRANS-RXN:NIL, EC 2.1.2.1
   Tetrahydrofolate + L-Serine <=> Glycine + H2O + METHYLENE-THF  (plastid)

Subsystem: folatepolyglutamylationI